model (KeitaS/drug): Pentose Phosphate Pathway
Organism: Escherichia coli str. K-12 substr. MG1655
12 reactions and 15 genes.

1. glucose 6-phosphate dehydrogenase (G6PDH2r), EC 1.1.1.363, 1.1.1.49
   NADP+ + D-Glucose 6-phosphate <-> NADPH + H+ + 6-phospho-D-glucono-1,5-lactone  (cytoplasm)
   Genes: zwf [b1852]

2. 6-phosphogluconolactonase (PGL), EC 3.1.1.31
   H2O + 6-phospho-D-glucono-1,5-lactone -> 6-Phospho-D-gluconate + H+  (cytoplasm)
   Genes: pgl [b0767]

3. 6-phosphogluconate dehydratase (EDD), EC 4.2.1.12
   6-Phospho-D-gluconate -> 2-Dehydro-3-deoxy-D-gluconate 6-phosphate + H2O  (cytoplasm)
   Genes: edd [b1851]

4. 2-dehydro-3-deoxy-phosphogluconate aldolase (EDA), EC 4.1.2.14, 4.1.2.55
   2-Dehydro-3-deoxy-D-gluconate 6-phosphate -> Pyruvate + Glyceraldehyde 3-phosphate  (cytoplasm)
   Genes: eda [b1850]

5. transaldolase (TALA), EC 2.2.1.2
   Glyceraldehyde 3-phosphate + Sedoheptulose 7-phosphate <-> D-Erythrose 4-phosphate + D-Fructose 6-phosphate  (cytoplasm)
   Genes: talA [b2464] or talB [b0008]

6. Sedoheptulose 1,7-bisphosphate D-glyceraldehyde-3-phosphate-lyase (FBA3), EC 4.1.2, 4.1.2.13
   Sedoheptulose 1,7-bisphosphate <-> Dihydroxyacetone phosphate + D-Erythrose 4-phosphate  (cytoplasm)
   Genes: fbaA [b2925]

7. transketolase (TKT2), EC 2.2.1.1
   D-Xylulose 5-phosphate + D-Erythrose 4-phosphate <-> Glyceraldehyde 3-phosphate + D-Fructose 6-phosphate  (cytoplasm)
   Genes: tktA [b2935] or tktB [b2465]

8. transketolase (TKT1), EC 2.2.1.1
   D-Xylulose 5-phosphate + alpha-D-Ribose 5-phosphate <-> Glyceraldehyde 3-phosphate + Sedoheptulose 7-phosphate  (cytoplasm)
   Genes: tktA [b2935] or tktB [b2465]

9. phosphofructokinase (s7p) (PFK_3), EC 2.7.1, 2.7.1.11
   ATP + Sedoheptulose 7-phosphate -> Sedoheptulose 1,7-bisphosphate + ADP + H+  (cytoplasm)
   Genes: pfkA [b3916]

10. phosphogluconate dehydrogenase (GND), EC 1.1.1.351, 1.1.1.44
   6-Phospho-D-gluconate + NADP+ -> NADPH + D-Ribulose 5-phosphate + CO2  (cytoplasm)
   Genes: gnd [b2029]

11. ribulose 5-phosphate 3-epimerase (RPE), EC 5.1.3.1
   D-Ribulose 5-phosphate <-> D-Xylulose 5-phosphate  (cytoplasm)
   Genes: sgcE [b4301] or rpe [b3386]

12. ribose-5-phosphate isomerase (RPI), EC 5.3.1.6
   alpha-D-Ribose 5-phosphate <-> D-Ribulose 5-phosphate  (cytoplasm)
   Genes: rpiA [b2914] or rpiB [b4090]

Genes: eda, edd, fbaA, zwf, gnd, pfkA, pgl, sgcE, rpe, rpiA, rpiB, talA, talB, tktA, tktB